Fischerella-sp-NIES-3754 (paromita98/RECONSTRUCTION-OF-GENOME-SCALE-METABOLIC-MODEL): L-aspartate degradation I
Organism: an organism or community that the file does not name
7 reactions and 2 genes.

1. L-Aspartate:2-oxoglutarate aminotransferase (rxn00260_c0), EC 2.6.1.1
   2-Oxoglutarate + L-Aspartate <=> L-Glutamate + Oxaloacetate  (cytosol)
   Genes: NZ_AP017305_1_3475754_3476911

2. L-Phenylalanine:2-oxoglutarate aminotransferase (rxn00493_c0), EC 2.6.1.1, 2.6.1.57, 2.6.1.27
   2-Oxoglutarate + L-Phenylalanine <=> L-Glutamate + Phenylpyruvate  (cytosol)
   Genes: NZ_AP017305_1_1701530_1700427 or NZ_AP017305_1_3475754_3476911

3. L-Tyrosine:2-oxoglutarate aminotransferase (rxn00527_c0), EC 2.6.1.1
   2-Oxoglutarate + L-Tyrosine <=> L-Glutamate + p-hydroxyphenylpyruvate  (cytosol)
   Genes: NZ_AP017305_1_1701530_1700427 or NZ_AP017305_1_3475754_3476911

4. L-Cysteine:2-oxoglutarate aminotransferase (rxn00647_c0), EC 2.6.1.1
   2-Oxoglutarate + L-Cysteine <=> L-Glutamate + Mercaptopyruvate  (cytosol)
   Genes: NZ_AP017305_1_3475754_3476911

5. L-Cysteate:2-oxoglutarate aminotransferase (rxn01757_c0), EC 2.6.1.1
   2-Oxoglutarate + L-Cysteate <=> L-Glutamate + 3-Sulfopyruvate  (cytosol)
   Genes: NZ_AP017305_1_3475754_3476911

6. 3-Sulfino-L-alanine:2-oxoglutarate aminotransferase (rxn01906_c0), EC 2.6.1.1
   2-Oxoglutarate + 3-Sulfinoalanine <=> L-Glutamate + 3-Sulfinopyruvate  (cytosol)
   Genes: NZ_AP017305_1_3475754_3476911

7. L-erythro-4-Hydroxyglutamate:2-oxoglutarate aminotransferase (rxn15507_c0), EC 2.6.1.1
   2-Oxoglutarate + (2S,4R)-2-amino-4-hydroxypentanedioate <=> L-Glutamate + (2R)-2-hydroxy-4-oxopentanedioate  (cytosol)
   Genes: NZ_AP017305_1_3475754_3476911

Genes: NZ_AP017305_1_3475754_3476911, NZ_AP017305_1_1701530_1700427